A KEGG organism pathway
Organism: Achromobacter sp. PD1 (Prokaryotes > Bacteria > Betaproteobacteria > Achromobacter)
The steps and any description are KEGG's general ones. This genome's genes are matched to them by orthology.
Only part of this genome's gene assignments is listed here.

## Reactions
GTP => 2,5-Diamino-6-(5-phospho-D-ribosylamino)pyrimidin-4(3H)-one. GTP + 4 H2O <=> Formate + 2,5-Diamino-6-(5-phospho-D-ribosylamino)pyrimidin-4(3H)-one + 2 Orthophosphate (R00425, EC 3.5.4.25). Catalysed by 3,4-dihydroxy 2-butanone 4-phosphate synthase / GTP cyclohydrolase II: ribBA (ACM1PE_23560).
D-Ribulose 5-phosphate => L-3,4-Dihydroxybutan-2-one 4-phosphate. D-Ribulose 5-phosphate <=> L-3,4-Dihydroxybutan-2-one 4-phosphate + Formate (R07281, EC 4.1.99.12). Catalysed by 3,4-dihydroxy 2-butanone 4-phosphate synthase / GTP cyclohydrolase II: ribBA.
5-Amino-6-(1-D-ribitylamino)uracil + L-3,4-Dihydroxybutan-2-one 4-phosphate => 6,7-Dimethyl-8-(D-ribityl)lumazine. 5-Amino-6-(1-D-ribitylamino)uracil + L-3,4-Dihydroxybutan-2-one 4-phosphate <=> 6,7-Dimethyl-8-(D-ribityl)lumazine + 2 H2O + Orthophosphate (R04457, EC 2.5.1.78). Catalysed by 6,7-dimethyl-8-ribityllumazine synthase: ribH (ACM1PE_23555).

The pathway described above: Riboflavin metabolism - Achromobacter sp. PD1
KEGG pathway acpd00740
Class: Metabolism > Metabolism of cofactors and vitamins
